Path2Models BMID000000140584: Reactions with no subsystem (part 11 of 27)
Organism: Clostridium botulinum BKT015925
572 reactions and 12364 genes.

reaction | equation | compartment | EC | gene rule | PMID
(continued) or MetaCyc_GHKW_2013_MONOMER_2468 or MetaCyc_GHKW_2013_MONOMER_2469 or MetaCyc_GHKW_2013_MONOMER_2470 or MetaCyc_GHKW_2013_MONOMER_2471 or MetaCyc_GHKW_2013_MONOMER_2472 or MetaCyc_GHKW_2013_MONOMER_2473 or MetaCyc_GHKW_2013_MONOMER_2474 or MetaCyc_GHKW_2013_MONOMER_2475 or MetaCyc_GHKW_2013_MONOMER_2476 or MetaCyc_GHKW_2013_MONOMER_2477 or MetaCyc_GHKW_2013_MONOMER_2478 or MetaCyc_GHKW_2013_MONOMER_2479 or MetaCyc_GHKW_2013_MONOMER_2480 or MetaCyc_GHKW_2013_MONOMER_2481 or MetaCyc_GHKW_2013_MONOMER_2482 or MetaCyc_GHKW_2013_MONOMER_2483 or MetaCyc_GHKW_2013_MONOMER_2484 or MetaCyc_GHKW_2013_MONOMER_2485 or MetaCyc_GHKW_2013_MONOMER_2486 or MetaCyc_GHKW_2013_MONOMER_2487 or MetaCyc_GHKW_2013_MONOMER_2488 or MetaCyc_GHKW_2013_MONOMER_2489 or MetaCyc_GHKW_2013_MONOMER_2490 or MetaCyc_GHKW_2013_MONOMER_2491 or MetaCyc_GHKW_2013_MONOMER_2492 or MetaCyc_GHKW_2013_MONOMER_2493 or MetaCyc_GHKW_2013_MONOMER_2494 or MetaCyc_GHKW_2013_MONOMER_2495 or MetaCyc_GHKW_2013_MONOMER_2496 or MetaCyc_GHKW_2013_MONOMER_2497 or MetaCyc_GHKW_2013_MONOMER_2498 or MetaCyc_GHKW_2013_MONOMER_2499 or MetaCyc_GHKW_2013_MONOMER_2500 or MetaCyc_GHKW_2013_MONOMER_2501 or MetaCyc_GHKW_2013_MONOMER_2502 or MetaCyc_GHKW_2013_MONOMER_2503 or MetaCyc_GHKW_2013_MONOMER_2504 or MetaCyc_GHKW_2013_MONOMER_2505 or MetaCyc_GHKW_2013_MONOMER_2506 or MetaCyc_GHKW_2013_MONOMER_2507 or MetaCyc_GHKW_2013_MONOMER_2508 or MetaCyc_GHKW_2013_MONOMER_2509 or MetaCyc_GHKW_2013_MONOMER_2510 or MetaCyc_GHKW_2013_MONOMER_2511 or MetaCyc_GHKW_2013_MONOMER_2512 or MetaCyc_GHKW_2013_MONOMER_2513 or MetaCyc_GHKW_2013_MONOMER_2514 or MetaCyc_GHKW_2013_MONOMER_2515 or MetaCyc_GHKW_2013_MONOMER_2516 or MetaCyc_GHKW_2013_MONOMER_2517 or MetaCyc_GHKW_2013_MONOMER_2518 or MetaCyc_GHKW_2013_MONOMER_2519 or MetaCyc_GHKW_2013_MONOMER_2520 or MetaCyc_GHKW_2013_MONOMER_2521 or MetaCyc_GHKW_2013_MONOMER_2522 or MetaCyc_GHKW_2013_MONOMER_2523 or MetaCyc_GHKW_2013_MONOMER_2524 or MetaCyc_GHKW_2013_MONOMER_2525 or MetaCyc_GHKW_2013_MONOMER_2526 or MetaCyc_GHKW_2013_MONOMER_2527 or MetaCyc_GHKW_2013_MONOMER_2528 or MetaCyc_GHKW_2013_MONOMER_2529 or MetaCyc_GHKW_2013_MONOMER_2530 or MetaCyc_GHKW_2013_MONOMER_2531 or MetaCyc_GHKW_2013_MONOMER_2532 or MetaCyc_GHKW_2013_MONOMER_2533 or MetaCyc_GHKW_2013_MONOMER_2534 or MetaCyc_GHKW_2013_MONOMER_2535 or MetaCyc_GHKW_2013_MONOMER_2536 or MetaCyc_GHKW_2013_MONOMER_2537 or MetaCyc_GHKW_2013_MONOMER_2538 or MetaCyc_GHKW_2013_MONOMER_2539 or MetaCyc_GHKW_2013_MONOMER_2540 or MetaCyc_GHKW_2013_MONOMER_2541 or MetaCyc_GHKW_2013_MONOMER_2542 or MetaCyc_GHKW_2013_MONOMER_2543 or MetaCyc_GHKW_2013_MONOMER_2544 or MetaCyc_GHKW_2013_MONOMER_2545 or MetaCyc_GHKW_2013_MONOMER_2546 or MetaCyc_GHKW_2013_MONOMER_2547 or MetaCyc_GHKW_2013_MONOMER_2548 or MetaCyc_GHKW_2013_MONOMER_2549 or MetaCyc_GHKW_2013_MONOMER_2550 or MetaCyc_GHKW_2013_MONOMER_2551 or MetaCyc_GHKW_2013_MONOMER_2552 or MetaCyc_GHKW_2013_MONOMER_2553 or MetaCyc_GHKW_2013_MONOMER_2554 or MetaCyc_GHKW_2013_MONOMER_2555 or MetaCyc_GHKW_2013_MONOMER_2556 or MetaCyc_GHKW_2013_MONOMER_2557 or MetaCyc_GHKW_2013_MONOMER_2558 or MetaCyc_GHKW_2013_MONOMER_2559 or MetaCyc_GHKW_2013_MONOMER_2560 or MetaCyc_GHKW_2013_MONOMER_2561 or MetaCyc_GHKW_2013_MONOMER_2562 or MetaCyc_GHKW_2013_MONOMER_2563 or MetaCyc_GHKW_2013_MONOMER_2564 or MetaCyc_GHKW_2013_MONOMER_2565 or MetaCyc_GHKW_2013_MONOMER_2566 or MetaCyc_GHKW_2013_MONOMER_2567 or MetaCyc_GHKW_2013_MONOMER_2568 or MetaCyc_GHKW_2013_MONOMER_2569 or MetaCyc_GHKW_2013_MONOMER_2570 or MetaCyc_GHKW_2013_MONOMER_2571 or MetaCyc_GHKW_2013_MONOMER_2572 or MetaCyc_GHKW_2013_MONOMER_2573 or MetaCyc_GHKW_2013_MONOMER_2574 or MetaCyc_GHKW_2013_MONOMER_2575 or MetaCyc_GHKW_2013_MONOMER_2576 or MetaCyc_GHKW_2013_MONOMER_2577 or MetaCyc_GHKW_2013_MONOMER_2578 or MetaCyc_GHKW_2013_MONOMER_2579 or MetaCyc_GHKW_2013_MONOMER_2580 or MetaCyc_GHKW_2013_MONOMER_2581 or MetaCyc_GHKW_2013_MONOMER_2582 or MetaCyc_GHKW_2013_MONOMER_2583 or MetaCyc_GHKW_2013_MONOMER_2584 or MetaCyc_GHKW_2013_MONOMER_2585 or MetaCyc_GHKW_2013_MONOMER_2586 or MetaCyc_GHKW_2013_MONOMER_2587 or MetaCyc_GHKW_2013_MONOMER_2588 or MetaCyc_GHKW_2013_MONOMER_2589 or MetaCyc_GHKW_2013_MONOMER_2590 or MetaCyc_GHKW_2013_MONOMER_2591 or MetaCyc_GHKW_2013_MONOMER_2592 or MetaCyc_GHKW_2013_MONOMER_2593 or MetaCyc_GHKW_2013_MONOMER_2594 or MetaCyc_GHKW_2013_MONOMER_2595 or MetaCyc_GHKW_2013_MONOMER_2596 or MetaCyc_GHKW_2013_MONOMER_2597 or MetaCyc_GHKW_2013_MONOMER_2598 or MetaCyc_GHKW_2013_MONOMER_2599 or MetaCyc_GHKW_2013_MONOMER_2600 or MetaCyc_GHKW_2013_MONOMER_2601 or MetaCyc_GHKW_2013_MONOMER_2602 or MetaCyc_GHKW_2013_MONOMER_2603 or MetaCyc_GHKW_2013_MONOMER_2604 or MetaCyc_GHKW_2013_MONOMER_2605 or MetaCyc_GHKW_2013_MONOMER_2606 or MetaCyc_GHKW_2013_MONOMER_2607 or MetaCyc_GHKW_2013_MONOMER_2608 or MetaCyc_GHKW_2013_MONOMER_2609 or MetaCyc_GHKW_2013_MONOMER_2610 or MetaCyc_GHKW_2013_MONOMER_2611 or MetaCyc_GHKW_2013_MONOMER_2612 or MetaCyc_GHKW_2013_MONOMER_2613 or MetaCyc_GHKW_2013_MONOMER_2614 or MetaCyc_GHKW_2013_MONOMER_2615 or MetaCyc_GHKW_2013_MONOMER_2616 or MetaCyc_GHKW_2013_MONOMER_2617 or MetaCyc_GHKW_2013_MONOMER_2618 or MetaCyc_GHKW_2013_MONOMER_2619 or MetaCyc_GHKW_2013_MONOMER_2620 or MetaCyc_GHKW_2013_MONOMER_2621 or MetaCyc_GHKW_2013_MONOMER_2622 or MetaCyc_GHKW_2013_MONOMER_2623 or MetaCyc_GHKW_2013_MONOMER_2624 or MetaCyc_GHKW_2013_MONOMER_2625 or MetaCyc_GHKW_2013_MONOMER_2626 or MetaCyc_GHKW_2013_MONOMER_2627 or MetaCyc_GHKW_2013_MONOMER_2628 or MetaCyc_GHKW_2013_MONOMER_2629 or MetaCyc_GHKW_2013_MONOMER_2630 or MetaCyc_GHKW_2013_MONOMER_2631 or MetaCyc_GHKW_2013_MONOMER_2632 or MetaCyc_GHKW_2013_MONOMER_2633 or MetaCyc_GHKW_2013_MONOMER_2634 or MetaCyc_GHKW_2013_MONOMER_2635 or MetaCyc_GHKW_2013_MONOMER_2636 or MetaCyc_GHKW_2013_MONOMER_2637 or MetaCyc_GHKW_2013_MONOMER_2638 or MetaCyc_GHKW_2013_MONOMER_2639 or MetaCyc_GHKW_2013_MONOMER_2640 or MetaCyc_GHKW_2013_MONOMER_2641 or MetaCyc_GHKW_2013_MONOMER_2642 or MetaCyc_GHKW_2013_MONOMER_2643 or MetaCyc_GHKW_2013_MONOMER_2644 or MetaCyc_GHKW_2013_MONOMER_2645 or MetaCyc_GHKW_2013_MONOMER_2646 or MetaCyc_GHKW_2013_MONOMER_2647 or MetaCyc_GHKW_2013_MONOMER_2648 or MetaCyc_GHKW_2013_MONOMER_2649 or MetaCyc_GHKW_2013_MONOMER_2650 or MetaCyc_GHKW_2013_MONOMER_2651 or MetaCyc_GHKW_2013_MONOMER_2652 or MetaCyc_GHKW_2013_MONOMER_2653 or MetaCyc_GHKW_2013_MONOMER_2654 or MetaCyc_GHKW_2013_MONOMER_2655 or MetaCyc_GHKW_2013_MONOMER_2656 or MetaCyc_GHKW_2013_MONOMER_2657 or MetaCyc_GHKW_2013_MONOMER_2658 or MetaCyc_GHKW_2013_MONOMER_2659 or MetaCyc_GHKW_2013_MONOMER_2660 or MetaCyc_GHKW_2013_MONOMER_2661 or MetaCyc_GHKW_2013_MONOMER_2662 or MetaCyc_GHKW_2013_MONOMER_2663 or MetaCyc_GHKW_2013_MONOMER_2664 or MetaCyc_GHKW_2013_MONOMER_2665 or MetaCyc_GHKW_2013_MONOMER_2666 or MetaCyc_GHKW_2013_MONOMER_2667 or MetaCyc_GHKW_2013_MONOMER_2668 or MetaCyc_GHKW_2013_MONOMER_2669 or MetaCyc_GHKW_2013_MONOMER_2670 or MetaCyc_GHKW_2013_MONOMER_2671 or MetaCyc_GHKW_2013_MONOMER_2672 or MetaCyc_GHKW_2013_MONOMER_2673 or MetaCyc_GHKW_2013_MONOMER_2674 or MetaCyc_GHKW_2013_MONOMER_2675 or MetaCyc_GHKW_2013_MONOMER_2676 or MetaCyc_GHKW_2013_MONOMER_2677 or MetaCyc_GHKW_2013_MONOMER_2678 or MetaCyc_GHKW_2013_MONOMER_2679 or MetaCyc_GHKW_2013_MONOMER_2680 or MetaCyc_GHKW_2013_MONOMER_2681 or MetaCyc_GHKW_2013_MONOMER_2682 or MetaCyc_GHKW_2013_MONOMER_2683 or MetaCyc_GHKW_2013_MONOMER_2684 or MetaCyc_GHKW_2013_MONOMER_2685 or MetaCyc_GHKW_2013_MONOMER_2686 or MetaCyc_GHKW_2013_MONOMER_2687 or MetaCyc_GHKW_2013_MONOMER_2688 or MetaCyc_GHKW_2013_MONOMER_2689 or MetaCyc_GHKW_2013_MONOMER_2690 or MetaCyc_GHKW_2013_MONOMER_2691 or MetaCyc_GHKW_2013_MONOMER_2692 or MetaCyc_GHKW_2013_MONOMER_2693 or MetaCyc_GHKW_2013_MONOMER_2694 or MetaCyc_GHKW_2013_MONOMER_2695 or MetaCyc_GHKW_2013_MONOMER_2696 or MetaCyc_GHKW_2013_MONOMER_2697 or MetaCyc_GHKW_2013_MONOMER_2698 or MetaCyc_GHKW_2013_MONOMER_2699 or MetaCyc_GHKW_2013_MONOMER_2700 or MetaCyc_GHKW_2013_MONOMER_2701 or MetaCyc_GHKW_2013_MONOMER_2702 or MetaCyc_GHKW_2013_MONOMER_2703 or MetaCyc_GHKW_2013_MONOMER_2704 or MetaCyc_GHKW_2013_MONOMER_2705 or MetaCyc_GHKW_2013_MONOMER_2706 or MetaCyc_GHKW_2013_MONOMER_2707 or MetaCyc_GHKW_2013_MONOMER_2708 or MetaCyc_GHKW_2013_MONOMER_2709 or MetaCyc_GHKW_2013_MONOMER_2710 or MetaCyc_GHKW_2013_MONOMER_2711 or MetaCyc_GHKW_2013_MONOMER_2712 or MetaCyc_GHKW_2013_MONOMER_2713 or MetaCyc_GHKW_2013_MONOMER_2714 or MetaCyc_GHKW_2013_MONOMER_2715 or MetaCyc_GHKW_2013_MONOMER_2716 or MetaCyc_GHKW_2013_MONOMER_2717 or MetaCyc_GHKW_2013_MONOMER_2718 or MetaCyc_GHKW_2013_MONOMER_2719 or MetaCyc_GHKW_2013_MONOMER_2720 or MetaCyc_GHKW_2013_MONOMER_2721 or MetaCyc_GHKW_2013_MONOMER_2722 or MetaCyc_GHKW_2013_MONOMER_2723 or MetaCyc_GHKW_2013_MONOMER_2724 or MetaCyc_GHKW_2013_MONOMER_2725 or MetaCyc_GHKW_2013_MONOMER_2726 or MetaCyc_GHKW_2013_MONOMER_2727 or MetaCyc_GHKW_2013_MONOMER_2728 or MetaCyc_GHKW_2013_MONOMER_2729 or MetaCyc_GHKW_2013_MONOMER_2730 or MetaCyc_GHKW_2013_MONOMER_2731 or MetaCyc_GHKW_2013_MONOMER_2732 or MetaCyc_GHKW_2013_MONOMER_2733 or MetaCyc_GHKW_2013_MONOMER_2734 or MetaCyc_GHKW_2013_MONOMER_2735 or MetaCyc_GHKW_2013_MONOMER_2736 or MetaCyc_GHKW_2013_MONOMER_2737 or MetaCyc_GHKW_2013_MONOMER_2738 or MetaCyc_GHKW_2013_MONOMER_2739 or MetaCyc_GHKW_2013_MONOMER_2740 or MetaCyc_GHKW_2013_MONOMER_2741 or MetaCyc_GHKW_2013_MONOMER_2742 or MetaCyc_GHKW_2013_MONOMER_2743 or MetaCyc_GHKW_2013_MONOMER_2744 or MetaCyc_GHKW_2013_MONOMER_2745 or MetaCyc_GHKW_2013_MONOMER_2746 or MetaCyc_GHKW_2013_MONOMER_2747 or MetaCyc_GHKW_2013_MONOMER_2748 or MetaCyc_GHKW_2013_MONOMER_2749 or MetaCyc_GHKW_2013_MONOMER_2750 or MetaCyc_GHKW_2013_MONOMER_2751 or MetaCyc_GHKW_2013_MONOMER_2752 or MetaCyc_GHKW_2013_MONOMER_2753 or MetaCyc_GHKW_2013_MONOMER_2754 or MetaCyc_GHKW_2013_MONOMER_2755 or MetaCyc_GHKW_2013_MONOMER_2756 or MetaCyc_GHKW_2013_MONOMER_2757 or MetaCyc_GHKW_2013_MONOMER_2758 or MetaCyc_GHKW_2013_MONOMER_2759 or MetaCyc_GHKW_2013_MONOMER_2760 or MetaCyc_GHKW_2013_MONOMER_2761 or MetaCyc_GHKW_2013_MONOMER_2762 or MetaCyc_GHKW_2013_MONOMER_2763 or MetaCyc_GHKW_2013_MONOMER_2764 or MetaCyc_GHKW_2013_MONOMER_2765 or MetaCyc_GHKW_2013_MONOMER_2766 or MetaCyc_GHKW_2013_MONOMER_2767 or MetaCyc_GHKW_2013_MONOMER_2768 or MetaCyc_GHKW_2013_MONOMER_2769 or MetaCyc_GHKW_2013_MONOMER_2770 or MetaCyc_GHKW_2013_MONOMER_2771 or MetaCyc_GHKW_2013_MONOMER_2772 or MetaCyc_GHKW_2013_MONOMER_2773 or MetaCyc_GHKW_2013_MONOMER_2774 or MetaCyc_GHKW_2013_MONOMER_2775 or MetaCyc_GHKW_2013_MONOMER_2776 or MetaCyc_GHKW_2013_MONOMER_2777 or MetaCyc_GHKW_2013_MONOMER_2778 or MetaCyc_GHKW_2013_MONOMER_2779 or MetaCyc_GHKW_2013_MONOMER_2780 or MetaCyc_GHKW_2013_MONOMER_2781 or MetaCyc_GHKW_2013_MONOMER_2782 or MetaCyc_GHKW_2013_MONOMER_2783 or MetaCyc_GHKW_2013_MONOMER_2784 or MetaCyc_GHKW_2013_MONOMER_2785 or MetaCyc_GHKW_2013_MONOMER_2786 or MetaCyc_GHKW_2013_MONOMER_2787 or MetaCyc_GHKW_2013_MONOMER_2788 or MetaCyc_GHKW_2013_MONOMER_2789 or MetaCyc_GHKW_2013_MONOMER_2790 or MetaCyc_GHKW_2013_MONOMER_2791 or MetaCyc_GHKW_2013_MONOMER_2792 or MetaCyc_GHKW_2013_MONOMER_2793 or MetaCyc_GHKW_2013_MONOMER_2794 or MetaCyc_GHKW_2013_MONOMER_2795 or MetaCyc_GHKW_2013_MONOMER_2796 or MetaCyc_GHKW_2013_MONOMER_2797 or MetaCyc_GHKW_2013_MONOMER_2798 or MetaCyc_GHKW_2013_MONOMER_2799 or MetaCyc_GHKW_2013_MONOMER_2800 or MetaCyc_GHKW_2013_MONOMER_2801 or MetaCyc_GHKW_2013_MONOMER_2802 or MetaCyc_GHKW_2013_MONOMER_2803 or MetaCyc_GHKW_2013_MONOMER_2804 or MetaCyc_GHKW_2013_MONOMER_2805 or MetaCyc_GHKW_2013_MONOMER_2806 or MetaCyc_GHKW_2013_MONOMER_2807 or MetaCyc_GHKW_2013_MONOMER_2808 or MetaCyc_GHKW_2013_MONOMER_2809 or MetaCyc_GHKW_2013_MONOMER_2810 or MetaCyc_GHKW_2013_MONOMER_2811 or MetaCyc_GHKW_2013_MONOMER_2812 or MetaCyc_GHKW_2013_MONOMER_2813 or MetaCyc_GHKW_2013_MONOMER_2814 or MetaCyc_GHKW_2013_MONOMER_2815 or MetaCyc_GHKW_2013_MONOMER_2816 or MetaCyc_GHKW_2013_MONOMER_2817 or MetaCyc_GHKW_2013_MONOMER_2818 or MetaCyc_GHKW_2013_MONOMER_2819 or MetaCyc_GHKW_2013_MONOMER_2820 or MetaCyc_GHKW_2013_MONOMER_2821 or MetaCyc_GHKW_2013_MONOMER_2822 or MetaCyc_GHKW_2013_MONOMER_2823 or MetaCyc_GHKW_2013_MONOMER_2824 or MetaCyc_GHKW_2013_MONOMER_2825 or MetaCyc_GHKW_2013_MONOMER_2826 or MetaCyc_GHKW_2013_MONOMER_2827 or MetaCyc_GHKW_2013_MONOMER_2828 or MetaCyc_GHKW_2013_MONOMER_2829 or MetaCyc_GHKW_2013_MONOMER_2830 or MetaCyc_GHKW_2013_MONOMER_2831 or MetaCyc_GHKW_2013_MONOMER_2832 or MetaCyc_GHKW_2013_MONOMER_2833 or MetaCyc_GHKW_2013_MONOMER_2834 or MetaCyc_GHKW_2013_MONOMER_2835 or MetaCyc_GHKW_2013_MONOMER_2836 or MetaCyc_GHKW_2013_MONOMER_2837 or MetaCyc_GHKW_2013_MONOMER_2838 or MetaCyc_GHKW_2013_MONOMER_2839 or MetaCyc_GHKW_2013_MONOMER_2840 or MetaCyc_GHKW_2013_MONOMER_2841 or MetaCyc_GHKW_2013_MONOMER_2842 or MetaCyc_GHKW_2013_MONOMER_2843 or MetaCyc_GHKW_2013_MONOMER_2844 or MetaCyc_GHKW_2013_MONOMER_2845 or MetaCyc_GHKW_2013_MONOMER_2846 or MetaCyc_GHKW_2013_MONOMER_2847 or MetaCyc_GHKW_2013_MONOMER_2848 or MetaCyc_GHKW_2013_MONOMER_2849 or MetaCyc_GHKW_2013_MONOMER_2850 or MetaCyc_GHKW_2013_MONOMER_2851 or MetaCyc_GHKW_2013_MONOMER_2852 or MetaCyc_GHKW_2013_MONOMER_2853 or MetaCyc_GHKW_2013_MONOMER_2854 or MetaCyc_GHKW_2013_MONOMER_2855 or MetaCyc_GHKW_2013_MONOMER_2856 or MetaCyc_GHKW_2013_MONOMER_2857 or MetaCyc_GHKW_2013_MONOMER_2858 or MetaCyc_GHKW_2013_MONOMER_2859 or MetaCyc_GHKW_2013_MONOMER_2860 or MetaCyc_GHKW_2013_MONOMER_2861 or MetaCyc_GHKW_2013_MONOMER_2862 or MetaCyc_GHKW_2013_MONOMER_2863 or MetaCyc_GHKW_2013_MONOMER_2864 or MetaCyc_GHKW_2013_MONOMER_2865 or MetaCyc_GHKW_2013_MONOMER_2866 or MetaCyc_GHKW_2013_MONOMER_2867 or MetaCyc_GHKW_2013_MONOMER_2868 or MetaCyc_GHKW_2013_MONOMER_2869 or MetaCyc_GHKW_2013_MONOMER_2870 or MetaCyc_GHKW_2013_MONOMER_2871 or MetaCyc_GHKW_2013_MONOMER_2872 or MetaCyc_GHKW_2013_MONOMER_2873 or MetaCyc_GHKW_2013_MONOMER_2874 or MetaCyc_GHKW_2013_MONOMER_2875 or MetaCyc_GHKW_2013_MONOMER_2876 or MetaCyc_GHKW_2013_MONOMER_2877 or MetaCyc_GHKW_2013_MONOMER_2878 or MetaCyc_GHKW_2013_MONOMER_2879 or MetaCyc_GHKW_2013_MONOMER_2880 or MetaCyc_GHKW_2013_MONOMER_2881 or MetaCyc_GHKW_2013_MONOMER_2882 or MetaCyc_GHKW_2013_MONOMER_2883 or MetaCyc_GHKW_2013_MONOMER_2884 or MetaCyc_GHKW_2013_MONOMER_2885 or MetaCyc_GHKW_2013_MONOMER_2886 or MetaCyc_GHKW_2013_MONOMER_2887 or MetaCyc_GHKW_2013_MONOMER_2888 or MetaCyc_GHKW_2013_MONOMER_2889 or MetaCyc_GHKW_2013_MONOMER_2890 or MetaCyc_GHKW_2013_MONOMER_2891 or MetaCyc_GHKW_2013_MONOMER_2892 or MetaCyc_GHKW_2013_MONOMER_2893 or MetaCyc_GHKW_2013_MONOMER_2894 or MetaCyc_GHKW_2013_MONOMER_2895 or MetaCyc_GHKW_2013_MONOMER_2896 or MetaCyc_GHKW_2013_MONOMER_2897 or MetaCyc_GHKW_2013_MONOMER_2898 or MetaCyc_GHKW_2013_MONOMER_2899 or MetaCyc_GHKW_2013_MONOMER_2900 or MetaCyc_GHKW_2013_MONOMER_2901 or MetaCyc_GHKW_2013_MONOMER_2902 or MetaCyc_GHKW_2013_MONOMER_2903 or MetaCyc_GHKW_2013_MONOMER_2904 or MetaCyc_GHKW_2013_MONOMER_2905 or MetaCyc_GHKW_2013_MONOMER_2906 or MetaCyc_GHKW_2013_MONOMER_2907 or MetaCyc_GHKW_2013_MONOMER_2908 or MetaCyc_GHKW_2013_MONOMER_2909 or MetaCyc_GHKW_2013_MONOMER_2910 or MetaCyc_GHKW_2013_MONOMER_2911 or MetaCyc_GHKW_2013_MONOMER_2912 or MetaCyc_GHKW_2013_MONOMER_2913 or MetaCyc_GHKW_2013_MONOMER_2914 or MetaCyc_GHKW_2013_MONOMER_2915 or MetaCyc_GHKW_2013_MONOMER_2916 or MetaCyc_GHKW_2013_MONOMER_2917 or MetaCyc_GHKW_2013_MONOMER_2918 or MetaCyc_GHKW_2013_MONOMER_2919 or MetaCyc_GHKW_2013_MONOMER_2920 or MetaCyc_GHKW_2013_MONOMER_2921 or MetaCyc_GHKW_2013_MONOMER_2922 or MetaCyc_GHKW_2013_MONOMER_2923 or MetaCyc_GHKW_2013_MONOMER_2924 or MetaCyc_GHKW_2013_MONOMER_2925 or MetaCyc_GHKW_2013_MONOMER_2926 or MetaCyc_GHKW_2013_MONOMER_2927 or MetaCyc_GHKW_2013_MONOMER_2928 or MetaCyc_GHKW_2013_MONOMER_2929 or MetaCyc_GHKW_2013_MONOMER_2930 or MetaCyc_GHKW_2013_MONOMER_2931 or MetaCyc_GHKW_2013_MONOMER_2932 or MetaCyc_GHKW_2013_MONOMER_2933 or MetaCyc_GHKW_2013_MONOMER_2934 or MetaCyc_GHKW_2013_MONOMER_2935 or MetaCyc_GHKW_2013_MONOMER_2936 or MetaCyc_GHKW_2013_MONOMER_2937 or MetaCyc_GHKW_2013_MONOMER_2938 or MetaCyc_GHKW_2013_MONOMER_2939 or MetaCyc_GHKW_2013_MONOMER_2940 or MetaCyc_GHKW_2013_MONOMER_2941 or MetaCyc_GHKW_2013_MONOMER_2942 or MetaCyc_GHKW_2013_MONOMER_2943 or MetaCyc_GHKW_2013_MONOMER_2944 or MetaCyc_GHKW_2013_MONOMER_2945 or MetaCyc_GHKW_2013_MONOMER_2946 or MetaCyc_GHKW_2013_MONOMER_2947 or MetaCyc_GHKW_2013_MONOMER_2948 or MetaCyc_GHKW_2013_MONOMER_2949 or MetaCyc_GHKW_2013_MONOMER_2950 or MetaCyc_GHKW_2013_MONOMER_2951 or MetaCyc_GHKW_2013_MONOMER_2952 or MetaCyc_GHKW_2013_MONOMER_2953 or MetaCyc_GHKW_2013_MONOMER_2954 or MetaCyc_GHKW_2013_MONOMER_2955 or MetaCyc_GHKW_2013_MONOMER_2956 or MetaCyc_GHKW_2013_MONOMER_2957 or MetaCyc_GHKW_2013_MONOMER_2958 or MetaCyc_GHKW_2013_MONOMER_2959 or MetaCyc_GHKW_2013_MONOMER_2960 or MetaCyc_GHKW_2013_MONOMER_2961 or MetaCyc_GHKW_2013_MONOMER_2962 or MetaCyc_GHKW_2013_MONOMER_2963 or MetaCyc_GHKW_2013_MONOMER_2964 or MetaCyc_GHKW_2013_MONOMER_2965 or MetaCyc_GHKW_2013_MONOMER_2966 or MetaCyc_GHKW_2013_MONOMER_2967 or MetaCyc_GHKW_2013_MONOMER_2968 or MetaCyc_GHKW_2013_MONOMER_2969 | -
MNXR19372_i | CoA + a ribosomal protein-N-acetyl-L-alanine <-> acetyl-CoA(4-) + a ribosomal protein-L-alanine | intracellular | 2.3.1.128 | MetaCyc_GHKW_2583_MONOMER | -
MNXR1597_i | H(+) + CoA + N(1)-acetylsperminium(3+) <-> acetyl-CoA(4-) + spermine(4+) | intracellular | 2.3.1.57, 2.6.1.29 | MetaCyc_GHKW_332_MONOMER | -
MNXR20296_i | H(+) + CoA + Aliphatic-N-Acetyl-Diamines <-> an aliphatic α,ω-diamine + acetyl-CoA(4-) | intracellular | 2.3.1.57 | MetaCyc_GHKW_332_MONOMER | -
MNXR4886_i | H(+) + CoA + N(1)-acetylspermidine <-> spermidine(3+) + acetyl-CoA(4-) | intracellular | 2.3.1.57 | - | -
acetyl-CoA:acetoin O-acetyltransferase | H(+) + NADH(2-) + acetyl-CoA(4-) + acetaldehyde <-> CoA + acetoin + NAD(+) | intracellular | 2.3.1.190 | - | -
MNXR37261_i | H2O + NAD(+) + precorrin-3B <-> H(+) + NADH(2-) + precorrin-3A(7-) + dioxygen | intracellular | 1.14.13.83 | - | -
MNXR23954_i | H(+) + NADH(2-) + a trans hexadecenoyl-[acp] <-> a palmitoyl-[acp] + NAD(+) | intracellular | 1.3.1.9 | - | -
MNXR23953_i | H(+) + NADH(2-) + a trans tetradec-2-enoyl-[acp] <-> a myristoyl-[acp] + NAD(+) | intracellular | 1.3.1.9 | - | -
MNXR63797_i | H(+) + a myristoyl-[acp] + malonyl-CoA <-> CoA + CO(2) + a 3-oxo-palmitoyl-[acp] | intracellular | 2.3.1.41 | MetaCyc_GHKW_54_MONOMER or MetaCyc_GHKW_59_MONOMER | -
MNXR37885_i | CO(2) + a 3-oxo-palmitoyl-[acp] + holo-[acyl-carrier protein] <-> a myristoyl-[acp] + a malonyl-[acp] | intracellular | 2.3.1.41 | - | -
MNXR37880_i | CO(2) + a 3-oxo-hexanoyl-[acp] + holo-[acyl-carrier protein] <-> a butyryl-[acp] + a malonyl-[acp] | intracellular | 2.3.1.41 | MetaCyc_GHKW_54_MONOMER or MetaCyc_GHKW_59_MONOMER | -
MNXR23948_i | H(+) + NADH(2-) + a crotonyl-[acp] <-> a butyryl-[acp] + NAD(+) | intracellular | 1.3.1.9 | - | -
MNXR63792_i | H(+) + a butyryl-[acp] + malonyl-CoA <-> CoA + CO(2) + a 3-oxo-hexanoyl-[acp] | intracellular | 2.3.1.41 | MetaCyc_GHKW_54_MONOMER or MetaCyc_GHKW_59_MONOMER | -
MNXR62231_i | 2-Hydroxymuconate semialdehyde + CO(2) <-> H(+) + H(+) + 2-hydroxy-5-carboxymuconate-6-semialdehyde | intracellular | - | - | -
MNXR21085_i | H(+) + 2-hydroxy-5-carboxymuconate-6-semialdehyde <-> 3,4-dihydroxybenzoate + dioxygen | intracellular | - | - | -
MNXR19333_i | nitroethane + dioxygen <-> nitrite + acetaldehyde + MNXM9214_i | intracellular | 1.13.12.16 | MetaCyc_GHKW_56_MONOMER or MetaCyc_GHKW_2062_MONOMER | -
MNXR62271_i | ethanol + L-glutamine residue <-> an ubiquinol + acetaldehyde | intracellular | 1.1.5.5 | MetaCyc_GHKW_734_MONOMER or MetaCyc_GHKW_1772_MONOMER | -
MNXR63948_i | (S)-dihydroorotate + L-glutamine residue <-> an ubiquinol + orotate | intracellular | 1.3.5.2, 1.3.99.11 | MetaCyc_GHKW_1703_MONOMER or MetaCyc_GHKW_2184_MONOMER or MetaCyc_GHKW_2185_MONOMER | -
MNXR63900_i | L-glutamine residue + sn-glycerol 3-phosphate(2-) <-> an ubiquinol + glycerone phosphate | intracellular | 1.1.5.3 | MetaCyc_GHKW_1544_MONOMER | -
MNXR64189_i | succinate(2-) + L-glutamine residue <-> an ubiquinol + fumarate(2-) | intracellular | 1.3.5.1 | - | -
MNXR22505_i | L-canavanine + fumarate(2-) <-> canavaninosuccinate | intracellular | 4.3.2.1 | MetaCyc_GHKW_1920_MONOMER | -
MNXR20784_i | H(+) + canavaninosuccinate + diphosphate(3-) + AMP <-> O-ureidohomoserine + ATP + L-aspartate(1-) | intracellular | 6.3.4.5 | MetaCyc_GHKW_1921_MONOMER | -
MNXR52112_i | succinate(2-) + a menaquinone <-> a menaquinol + fumarate(2-) | intracellular | 1.3.5.4 | - | -
MNXR52452_i | a menaquinol + oxaloacetate <-> a menaquinone + (S)-malate | intracellular | 1.1.5.4 | - | -
MNXR63934_i | protoporphyrinogen(2-) + 3 a menaquinone <-> 3 a menaquinol + Protoporphyrin | intracellular | 1.3.5.3 | - | -
MNXR52443_i | orotate + a menaquinol <-> (S)-dihydroorotate + a menaquinone | intracellular | 1.3.5.2 | MetaCyc_GHKW_2185_MONOMER | -
MNXR49242_i | orotate + an electron-transfer-related quinol <-> (S)-dihydroorotate + an electron-transfer-related quinone | intracellular | 1.3.5.2 | MetaCyc_GHKW_2185_MONOMER | -
MNXR49865_i | glycerone phosphate + an electron-transfer-related quinol <-> an electron-transfer-related quinone + sn-glycerol 3-phosphate(2-) | intracellular | 1.1.5.3 | MetaCyc_GHKW_1544_MONOMER | -
MNXR62014_i | H(+) + 3-phosphatidyl-1'-(3'-O-L-lysyl)glycerol + MNXM95609 <-> sn-glycerol 3-phosphate(2-) + L-lysyl-tRNA(Lys) | intracellular | 2.3.2.3 | MetaCyc_GHKW_707_MONOMER | -
MNXR63856_i | sn-glycerol 1-phosphate(2-) + a diacylglycerol prolipoprotein <-> a prolipoprotein + sn-glycerol 3-phosphate(2-) | intracellular | - | MetaCyc_GHKW_1931_MONOMER | -
MNXR61799_i | a prolipoprotein + H2O <-> a cleaved lipoprotein signal peptide + lipoprotein | intracellular | 3.4.23.36 | MetaCyc_GHKW_1210_MONOMER | -
Glycerophosphodiester glycerophosphohydrolase | H2O + glycerol 1-phosphodiester <-> H(+) + sn-glycerol 3-phosphate(2-) + a primary alcohol | intracellular | 3.1.4.46 | MetaCyc_GHKW_3040_MONOMER or MetaCyc_GHKW_2615_MONOMER | -
MNXR37387_i | a primary alcohol + 2 an oxidized cytochrome c550 <-> aldehyde + 2 a reduced cytochrome c550 | intracellular | 1.1.2.8 | MetaCyc_GHKW_734_MONOMER or MetaCyc_GHKW_1772_MONOMER | -
alcohol:azurin oxidoreductase | a primary alcohol + an oxidized azurin <-> aldehyde + a reduced azurin | intracellular | 1.1.9.1 | MetaCyc_GHKW_734_MONOMER or MetaCyc_GHKW_1772_MONOMER | -
MNXR37386_i | 2 an oxidized cytochrome cL + a primary alcohol <-> 2 a reduced cytochrome cL + aldehyde | intracellular | 1.1.2.7 | MetaCyc_GHKW_734_MONOMER or MetaCyc_GHKW_1772_MONOMER | -
primary_alcohol:NADP+ oxidoreductase | H(+) + aldehyde + NADPH <-> NADP(+) + a primary alcohol | intracellular | 1.1.1.2, 1.1.1.71 | MetaCyc_GHKW_734_MONOMER or MetaCyc_GHKW_1772_MONOMER | -
MNXR23888_i | H(+) + a 3-oxo-petroslinoyl-[acp] + NADPH <-> a (R)-3-hydroxypetroselinoyl-[acp] + NADP(+) | intracellular | 1.1.1.100 | - | -
MNXR23889_i | a petrosel-2-enoyl-[acp] + H2O <-> a (R)-3-hydroxypetroselinoyl-[acp] | intracellular | 4.2.1.- | - | -
MNXR64039_i | H(+) + a cis-delta13-3-oxo-C32:1-[acp] + NADPH <-> a cis-delta13-3-hydroxyC32:1-[acp] + NADP(+) | intracellular | 1.1.1.100 | - | -
MNXR64051_i | H(+) + a cis-delta15-3-oxo-C34:1-[acp] + NADPH <-> a cis-delta15-3-hydroxyC34:1-[acp] + NADP(+) | intracellular | 1.1.1.100 | - | -
MNXR64059_i | H(+) + a cis,cis-delta19,37-3-oxo-C56:2-[acp] + NADPH <-> a cis,cis-delta19,37-3-hydroxy-C56:2-[acp] + NADP(+) | intracellular | 1.1.1.100 | MetaCyc_GHKW_58_MONOMER or MetaCyc_GHKW_2156_MONOMER | -
MNXR64065_i | H(+) + a cis,cis-delta15,27-3-oxo-C46:2-[acp] + NADPH <-> a cis,cis-delta15,27-3-hydroxyC46:2-[acp] + NADP(+) | intracellular | 1.1.1.100 | MetaCyc_GHKW_58_MONOMER or MetaCyc_GHKW_2156_MONOMER | -
MNXR64073_i | H(+) + a cis,cis-delta9,27-3-oxo-C46:2-[acp] + NADPH <-> a cis,cis-delta9,27-3-hydroxyC46:2-[acp] + NADP(+) | intracellular | 1.1.1.100 | MetaCyc_GHKW_58_MONOMER or MetaCyc_GHKW_2156_MONOMER | -
MNXR64052_i | H(+) + a cis-delta7-3-oxo-C26:1-[acp] + NADPH <-> a cis-delta7-3-hydroxyC26:1-[acp] + NADP(+) | intracellular | 1.1.1.100 | - | -
MNXR23878_i | H(+) + NADPH + a 3-oxo-myristoyl-[acp] <-> NADP(+) + an (3R)-3-hydroxymyristoyl-[acp] | intracellular | 1.1.1.100 | - | -
MNXR23879_i | H2O + a trans tetradec-2-enoyl-[acp] <-> an (3R)-3-hydroxymyristoyl-[acp] | intracellular | 4.2.1.59 | - | -
MNXR64011_i | H(+) + a cis,cis-delta13,31-3-oxo-C50:2-[acp] + NADPH <-> a cis,cis-delta13,31-3-hydroxy C50:2-[acp] + NADP(+) | intracellular | 1.1.1.100 | MetaCyc_GHKW_58_MONOMER or MetaCyc_GHKW_2156_MONOMER | -
MNXR63181_i | H(+) + 2-oxobutanoate + NADPH <-> 2-hydroxybutyrate + NADP(+) | intracellular | 1.1.1.272 | MetaCyc_GHKW_113_MONOMER | -
MNXR24132_i | H(+) + a trans-Δ3-cis-Δ5-dodecenoyl-[acp] + NADPH <-> a cis-Δ5-dodecenoyl-[acp] + NADP(+) | intracellular | 1.3.1.10 | - | -
MNXR37315_i | a 3-oxo-cis-Δ7-tetradecenoyl-[acp] + CO(2) + holo-[acyl-carrier protein] <-> a cis-Δ5-dodecenoyl-[acp] + a malonyl-[acp] | intracellular | 2.3.1.41 | MetaCyc_GHKW_54_MONOMER or MetaCyc_GHKW_59_MONOMER | -
MNXR64033_i | a cis-delta7-C26:1-[acp] + a malonyl-[acp] <-> a cis-delta9-3-oxo-C28:1-[acp] + CO(2) + holo-[acyl-carrier protein] | intracellular | 2.3.1.41 | MetaCyc_GHKW_54_MONOMER or MetaCyc_GHKW_59_MONOMER | -
MNXR64084_i | a cis-delta15-C34:1-[acp] + a malonyl-[acp] <-> a cis-delta17-3-oxo-C36:1-[acp] + CO(2) + holo-[acyl-carrier protein] | intracellular | 2.3.1.41 | MetaCyc_GHKW_54_MONOMER or MetaCyc_GHKW_59_MONOMER | -
MNXR64009_i | a cis-delta17-C36:1-[acp] + a malonyl-[acp] <-> a cis-delta19-3-oxo-C38:1-[acp] + CO(2) + holo-[acyl-carrier protein] | intracellular | 2.3.1.41 | MetaCyc_GHKW_54_MONOMER or MetaCyc_GHKW_59_MONOMER | -
MNXR64020_i | a cis-delta11-3-oxo-C30:1-[acp] + CO(2) + holo-[acyl-carrier protein] <-> a cis-delta9-C28:1-[acp] + a malonyl-[acp] | intracellular | 2.3.1.41 | MetaCyc_GHKW_54_MONOMER or MetaCyc_GHKW_59_MONOMER | -
MNXR64045_i | a cis-delta5-C24:1-[acp] + a malonyl-[acp] <-> a cis-delta7-3-oxo-C26:1-[acp] + CO(2) + holo-[acyl-carrier protein] | intracellular | 2.3.1.41 | MetaCyc_GHKW_54_MONOMER or MetaCyc_GHKW_59_MONOMER | -
MNXR64034_i | a cis-delta11-C30:1-[acp] + a malonyl-[acp] <-> a cis-delta13-3-oxo-C32:1-[acp] + CO(2) + holo-[acyl-carrier protein] | intracellular | 2.3.1.41 | MetaCyc_GHKW_54_MONOMER or MetaCyc_GHKW_59_MONOMER | -
MNXR64047_i | a cis-delta13-C32:1-[acp] + a malonyl-[acp] <-> a cis-delta15-3-oxo-C34:1-[acp] + CO(2) + holo-[acyl-carrier protein] | intracellular | 2.3.1.41 | MetaCyc_GHKW_54_MONOMER or MetaCyc_GHKW_59_MONOMER | -
MNXR64038_i | a cis-docos-3-enoyl-[acp] + a malonyl-[acp] <-> a cis-delta5-3-oxo-C24:1-[acp] + CO(2) + holo-[acyl-carrier protein] | intracellular | 2.3.1.41 | MetaCyc_GHKW_54_MONOMER or MetaCyc_GHKW_59_MONOMER | -
MNXR61508_i | CO(2) + a 3-oxoacyl-[acp] + holo-[acyl-carrier protein] <-> a malonyl-[acp] + acyl-[acyl-carrier protein] | intracellular | 2.3.1.41 | MetaCyc_GHKW_54_MONOMER or MetaCyc_GHKW_59_MONOMER | -
MNXR47463_i | CO(2) + an acetoacetyl-[acp] + holo-[acyl-carrier protein] <-> acetyl-[acyl-carrier protein] + a malonyl-[acp] | intracellular | 2.3.1.41 | - | -
MNXR62017_i | H(+) + holo-[acyl-carrier protein] + malonyl-CoA <-> CoA + a malonyl-[acp] | intracellular | 2.3.1.39 | MetaCyc_GHKW_57_MONOMER | -
RXN-13835 | acyl-[acyl-carrier protein] + a reduced flavodoxin + dioxygen <-> a 7-hydroxy-long-chain acyl-[acp]: + an oxidized flavodoxin + H2O | intracellular | - | - | -
RXN-13837 | 7-oxoheptanoyl-[acyl-carrier-protein]: + an oxidized flavodoxin + H2O <-> a pimelyl-[acp] + a reduced flavodoxin + H(+) | intracellular | - | - | -
RXN-13834 | acyl-[acyl-carrier protein] + 2 a reduced flavodoxin + 3 dioxygen <-> a pimelyl-[acp] + an n-alkanal + 2 an oxidized flavodoxin + 3 H2O + H(+) | intracellular | - | - | -
RXN-13991 | a 7,8-dihydroxy-long-chain acyl-[acp]: + dioxygen + a reduced flavodoxin <-> 7-oxoheptanoyl-[acyl-carrier-protein]: + an n-alkanal + 2 H2O + an oxidized flavodoxin | intracellular | - | - | -
RXN-13836 | a 7-hydroxy-long-chain acyl-[acp]: + a reduced flavodoxin + dioxygen <-> a 7,8-dihydroxy-long-chain acyl-[acp]: + an oxidized flavodoxin + H2O | intracellular | - | - | -
MNXR24363_i | H2O + dCTP(3-) + an oxidized flavodoxin <-> a reduced flavodoxin + CTP(3-) | intracellular | - | - | -
MNXR24364_i | H2O + an oxidized flavodoxin + dUTP(3-) <-> UTP (3-) + a reduced flavodoxin | intracellular | - | - | -
MNXR24365_i | H2O + dATP + an oxidized flavodoxin <-> ATP + a reduced flavodoxin | intracellular | - | - | -
MNXR24366_i | H2O + dGTP(3-) + an oxidized flavodoxin <-> a reduced flavodoxin + GTP | intracellular | - | - | -
MNXR14429_i | H(+) + 2 H(+) + UMP(2-) + 2 phosphate <-> UTP (3-) + 2 H2O | intracellular | 3.1.3.2, 3.6.1.29, 3.6.1.5 | - | -
CTP:N-acylneuraminate cytidylyltransferase | diphosphate(3-) + CMP-N-acyl-beta-neuraminate <-> N-acylneuraminate + CTP(3-) | intracellular | 2.7.7.43 | MetaCyc_GHKW_1027_MONOMER or MetaCyc_GHKW_1148_MONOMER | -
MNXR63796_i | H(+) + a dodecanoyl-[acp] + malonyl-CoA <-> CoA + CO(2) + a 3-oxo-myristoyl-[acp] | intracellular | 2.3.1.41 | MetaCyc_GHKW_54_MONOMER or MetaCyc_GHKW_59_MONOMER | -
MNXR63793_i | H(+) + a hexanoyl-[acp] + malonyl-CoA <-> CoA + CO(2) + a 3-oxo-octanoyl-[acp] | intracellular | 2.3.1.41 | MetaCyc_GHKW_54_MONOMER or MetaCyc_GHKW_59_MONOMER | -
MNXR23868_i | H(+) + NADPH + a 3-oxo-octanoyl-[acp] <-> a (R)-3-hydroxyoctanoyl-[acp] + NADP(+) | intracellular | 1.1.1.100 | - | -
MNXR20007_i | H2O + a trans oct-2-enoyl-[acp] <-> a (R)-3-hydroxyoctanoyl-[acp] | intracellular | 4.2.1.59 | - | -
MNXR61445_i | H(+) + a 2-oxocarboxylate + NADPH <-> NADP(+) + a D-2-hydroxyacid | intracellular | 1.1.1.272 | MetaCyc_GHKW_113_MONOMER | -
RXN-14023 | glycolaldehyde + H(+) + NADPH <-> ethylene glycol + NADP(+) | intracellular | - | MetaCyc_GHKW_1766_MONOMER | -
MNXR62516_i | H(+) + H(+) + apo-4'-lycopenoate + NADPH <-> apo-4'-lycopenal + H2O + NADP(+) | intracellular | 1.2.1.- | MetaCyc_GHKW_1766_MONOMER | -